AGORA 1.03 Gemella sanguinis M325: NAD metabolism
Organism: Gemella sanguinis M325
13 reactions and 11 genes.

1. NAD Kinase (NADK), EC 2.7.1.23
   ATP + NAD+ → ADP + H+ + NADP+  (cytosol)
   Genes: g.2335.peg.1399

2. NAD kinase (dTTP) (NADK2), EC 2.7.1.23
   dTTP + NAD+ → dTDP + H+ + NADP+  (cytosol)
   Genes: g.2335.peg.1399

3. nicotinamide-nucleotide adenylyltransferase (NMNAT), EC 2.7.7.1, 2.7.7.18
   ATP + H+ + NMN → NAD+ + Diphosphate  (cytosol)
   Genes: ((g.2335.peg.1290)) or ((g.2335.peg.569))

4. NMN phosphatase (NMNPH)
   ADP + H+ + NMN → ATP + N-Ribosylnicotinamide  (cytosol)
   Genes: ((g.2335.peg.1290)) or ((g.2335.peg.1380))

5. Purine-Nucleoside Phosphorylase (PNP), EC 2.4.2, 2.4.2.1
   phosphate + N-Ribosylnicotinamide ⇌ H+ + Nicotinamide + alpha-D-Ribose 1-phosphate  (cytosol)
   Genes: g.2335.peg.1156 or g.2335.peg.765

6. nicotinamidase (NNAM), EC 3.5.1.19
   H2O + Nicotinamide → Nicotinate + Ammonium  (cytosol)
   Genes: g.2335.peg.1642

7. NAPRTase (NAPRT), EC 2.4.2.11
   H+ + Nicotinate + 5-Phospho-alpha-D-ribose 1-diphosphate → Nicotinate D-ribonucleotide + Diphosphate  (cytosol)
   Genes: g.2335.peg.594

8. Nicotinate-Nucleotide Adenylyltransferase (NNATr), EC 2.7.7.1, 2.7.7.18
   ATP + H+ + Nicotinate D-ribonucleotide → Deamino-NAD+ + Diphosphate  (cytosol)
   Genes: 562983.3.peg.1379

9. NAD synthase (nh3) (NADS1), EC 6.3.1.5, 6.3.5.1
   ATP + Deamino-NAD+ + Ammonium → AMP + H+ + NAD+ + Diphosphate  (cytosol)
   Genes: 562983.3.peg.1116

10. NAD Synthase (Glutamine-Hydrolysing) (NADS2), EC 6.3.5.1
   ATP + Deamino-NAD+ + L-glutamine + H2O → AMP + L-glutamate(1-) + H+ + NAD+ + Diphosphate  (cytosol)

11. Nicotinate-nucleotide dimethylbenzimidazole phosphoribosyltransferase (NNDMBRT), EC 2.4.2.21
   5,6-Dimethylbenzimidazole + Nicotinate D-ribonucleotide → N1-(5-Phospho-alpha-D-ribosyl)-5,6-dimethylbenzimidazole + H+ + Nicotinate  (cytosol)
   Genes: unknown gene

12. nucleotide phosphatase (NP1_r), EC 2.4.2.1
   H+ + Nicotinate + alpha-D-Ribose 1-phosphate ⇌ Nicotinate D-ribonucleoside + phosphate  (cytosol)
   Genes: g.2335.peg.765 or g.2335.peg.1156

13. Nicotinate-Nucleotide Diphosphorylase (Carboxylating) (NNDPR), EC 2.4.2.19
   2 H+ + 5-Phospho-alpha-D-ribose 1-diphosphate + quinolinate(2-) → CO2 + Nicotinate D-ribonucleotide + Diphosphate  (cytosol)
   Genes: g.2335.peg.1467

Genes: g.2335.peg.1399, 562983.3.peg.1116, g.2335.peg.594, g.2335.peg.1290, g.2335.peg.569, g.2335.peg.1380, g.2335.peg.1642, 562983.3.peg.1379, g.2335.peg.1467, g.2335.peg.765, g.2335.peg.1156